AGORA2 Streptococcus agalactiae SS1219: O-glycan degradation
Organism: Streptococcus agalactiae SS1219
4 reactions and 1 gene.

- CMP-N-acetyl-beta-neuraminate(2-) + ganglioside GM1 <=> CMP + GD1b + H+ in the cytosol. GD1b synthase, encoded by GBS1219_RS10395.
- N-Acetyl-D-galactosaminyl-1,4-beta-N-acetylneuraminyl-2,3-alpha-D- galactosyl-1,4-beta-D-glucosylceramide + CMP-N-acetyl-beta-neuraminate(2-) <=> CMP + GD2 + H+ in the cytosol. GD2 synthase, encoded by GBS1219_RS10395.
- CMP-N-acetyl-beta-neuraminate(2-) + GT1a <=> CMP + GQ1 + H+ in the cytosol. GQ1 synthase, encoded by GBS1219_RS10395.
- CMP-N-acetyl-beta-neuraminate(2-) + N-acetylneuraminosyl-D-galactosyl-N-acetyl-D-galactosaminyl-(N-acetylneuraminosyl)-D-galactosyl-D-glucosylceramide dianion <=> CMP + GT1b + H+ in the cytosol. GT1b synthase, encoded by GBS1219_RS10395.